A KEGG organism pathway
Organism: Arthrobacter sp. Rue61a (Prokaryotes > Bacteria > Actinomycetota > Arthrobacter)
Projected from a reference pathway through KEGG orthologs, so not all of it need apply to this organism.

## Reaction sequence 1
1. Acetyl-CoA <=> Acetyl phosphate. Acetyl-CoA + Orthophosphate <=> CoA + Acetyl phosphate (R00230, EC 2.3.1.8). Catalysed by phosphate acetyltransferase: pta (ARUE_c19560).
2. Acetyl phosphate <=> Acetate. ATP + Acetate <=> ADP + Acetyl phosphate (R00315, EC 2.7.2.1). Catalysed by acetate kinase: ackA (ARUE_c19610).

## Further reactions
  L-Cysteate => Taurine. L-Cysteate <=> Taurine + CO2 (R01682, EC 4.1.1.15). Catalysed by glutamate decarboxylase: gadB (ARUE_c41120).
  2-Oxoglutarate + Taurine => L-Glutamate + Sulfoacetaldehyde. Taurine + 2-Oxoglutarate <=> Sulfoacetaldehyde + L-Glutamate (R01684, EC 2.6.1.55). Catalysed by taurine---2-oxoglutarate transaminase: ARUE_c20710.
  L-Glutamate => 2-Oxoglutarate. L-Glutamate + NAD+ + H2O <=> 2-Oxoglutarate + Ammonia + NADH + H+ (R00243, EC 1.4.1.2). Catalysed by glutamate dehydrogenase: gdhB1 (ARUE_c03750), gdhB2 (ARUE_c28390).
  Taurine => 5-L-Glutamyl-taurine. (5-L-Glutamyl)-peptide + Taurine <=> Peptide + 5-L-Glutamyl-taurine (R01687, EC 2.3.2.2). Catalysed by gamma-glutamyltranspeptidase / glutathione hydrolase: ggt (ARUE_c36000).
  L-Alanine <=> Pyruvate. L-Alanine + NAD+ + H2O <=> Pyruvate + Ammonia + NADH + H+ (R00396, EC 1.4.1.1). Catalysed by alanine dehydrogenase: ald (ARUE_c40120).
  3-Sulfino-L-alanine => Hypotaurine. 3-Sulfino-L-alanine <=> Hypotaurine + CO2 (R02466, EC 4.1.1.15). Catalysed by glutamate decarboxylase: gadB.

Name of this pathway: Taurine and hypotaurine metabolism - Arthrobacter sp. Rue61a
KEGG pathway arr00430
Class: Metabolism > Metabolism of other amino acids

## Modules complete in this genome
  Phosphate acetyltransferase-acetate kinase pathway, acetyl-CoA => acetate (M00579)
